Lipids in Marinospirillum alkaliphilum DSM 21637
Subsystem of EMBL GEMs Marinospirillum alkaliphilum DSM 21637, a genome-scale metabolic model of Marinospirillum alkaliphilum DSM 21637. It holds 5 reactions and 2 genes.
The model file names no subsystems; reactions are grouped by the subsystem or pathway that their identifiers have in BiGG, VMH, KEGG or MetaCyc, so a group may be only a fragment of its pathway.

reaction | equation | compartment | EC | gene rule | PMID
Acetyl CoA C acyltransferase  decanoyl CoA | Acetyl-CoA + Decanoyl CoA <=> 3-Oxododecanoyl-CoA + CoA | cytosol | 2.3.1.16 | - | -
Acetyl CoA C acyltransferase  dodecanoyl CoA | Acetyl-CoA + Dodecanoyl CoA n C120CoA <=> 3-Oxotetradecanoyl-CoA + CoA | cytosol | - | - | -
Acyl CoA dehydrogenase  2 methylbutnoyl CoA | O2 + 2 2-Methylbutanoyl-CoA => 2 H2O + 2 Trans-2-Methylbut-2-enoyl-CoA | cytosol | 1.3.99.2 | WP_072325895.1 | -
Acyl CoA dehydrogenase  decanoyl CoA | NAD+ + Decanoyl CoA <=> Trans-Dec-2-enoyl-CoA + H+ + NADH | cytosol | 1.1.1, 1.3.99.3 | WP_072325082.1 or WP_072325895.1 | -
Acyl CoA dehydrogenase  dodecanoyl CoA | NAD+ + Dodecanoyl CoA n C120CoA <=> H+ + NADH + Trans Dodec 2 enoyl CoA | cytosol | - | WP_072325082.1 or WP_072325895.1 | -